Cell cycle - Caulobacter - Rhizobium etli CFN 42
KEGG pathway ret04112
Organism: Rhizobium etli CFN 42 (Prokaryotes > Bacteria > Alphaproteobacteria > Rhizobium)
The steps and any description are KEGG's general ones. This genome's genes are matched to them by orthology.
Class: Cellular Processes > Cell growth and death

## Interactions and regulation (reference wiring, genes placed by orthology)
- RHE_CH01297 [pleC]/RHE_CH02441 [pleC] activates celR2 by phosphorylation.
- RHE_CH01297 [pleC]/RHE_CH02441 [pleC] inhibits celR1 by dephosphorylation.
- RHE_CH01297 [pleC]/RHE_CH02441 [pleC] binds RHE_CH01252 [divJ].
- celR1 inhibits RHE_CH02326 [cckA].
- RHE_CH02326 [cckA] activates RHE_CH03336 [chpT] by phosphorylation.
- RHE_CH03336 [chpT] activates ctrA by phosphorylation.
- RHE_CH03336 [chpT] inhibits RHE_CH03575 [cpdR] by phosphorylation.
- ctrA induces expression of celR1, ftsQ, ftsZ1/ftsZ2, ftsA, ftsW, murG, ccrM, pilA and celR2.
- RHE_CH01252 [divJ] activates celR1 and celR2 by phosphorylation.
- dnaA induces expression of dnaB.
- lon inhibits ccrM.
- The complex of clpP1/clpP2/clpP3 + clpX inhibits ctrA.
- The complex of clpP1/clpP2/clpP3 + clpX inhibits RHE_CH03575 [cpdR].

## Genes
- lon (RHE_CH01589): ATP-dependent protease LA protein [K01338; EC 3.4.21.53]
- clpP1 (RHE_CH01414): endopeptidase Clp, subunit 1 protein [K01358; EC 3.4.21.92]
- clpP2 (RHE_CH01587): endopeptidase Clp, subunit 2 protein [K01358; EC 3.4.21.92]
- clpP3 (RHE_CH03069): endopeptidase Clp, subunit 3 protein [K01358; EC 3.4.21.92]
- dnaA (RHE_CH00358): chromosomal replication initiator protein [K02313]
- dnaB (RHE_CH01436): DNA helicase protein [K02314; EC 5.6.2.3]
- celR2 (RHE_CH01633): two-component response regulator protein [K02488; EC 2.7.7.65]
- murG (RHE_CH02847): UDP-N-acetylglucosamine--N-acetylmuramyl-(pentapep tide) pyrophosphoryl-undecaprenol N-acetylglucosaminetransferase protein [K02563; EC 2.4.1.227]
- pilA (RHE_CH00202): component of type IV pilus, pilin subunit protein [K02651]
- ftsZ1 (RHE_CH02626): cell division protein [K03531]
- ftsZ2 (RHE_CH02840): cell division protein [K03531]
- clpX (RHE_CH01588): ATP-dependent Clp protease, ATP-binding subunit protein [K03544]
- ftsW (RHE_CH02848): cell division protein [K03588; EC 2.4.99.28]
- ftsQ (RHE_CH02842): cell division protein [K03589]
- ftsA (RHE_CH02841): cell division protein [K03590]
- RHE_CH01297: probable two-component sensor histidine kinase protein [K07716; EC 2.7.13.3]
- RHE_CH02441: probable two-component sensor histidine kinase protein [K07716; EC 2.7.13.3]
- RHE_CH01252: probable two-component sensor histidine kinase protein [K11357; EC 2.7.13.3]
- celR1 (RHE_CH01632): two-component response regulator protein [K11443]
- RHE_CH01919: probable zinc metallopeptidase protein [K11749; EC 3.4.24.-]
- ccrM (RHE_CH00995): site-specific DNA-methyltransferase (adenine-specific) protein [K13581; EC 2.1.1.72]
- ctrA (RHE_CH03334): two-component response regulator protein controls chromosomal replication initiation [K13584]
- RHE_CH02326: probable two-component sensor histidine kinase/response regulator hybrid protein [K13587; EC 2.7.13.3]
- RHE_CH03336: hypothetical conserved protein [K13588]
- RHE_CH03575: probable two-component response regulator protein [K13589]
